AGORA2 Enterococcus faecalis TX0031: ROS detoxification
Organism: Enterococcus faecalis TX0031
3 reactions and 7 genes.

1. Superoxide Dismutase (SPODM), EC 1.15.1.1
   2 H+ + 2 superoxide -> Hydrogen peroxide + O2  (cytosol)
   Genes: HMPREF9502_RS06460 or WP_002361201.1

2. hydrogen peroxide reductase (thioredoxin) (THIORDXi), EC 1.11.1.7
   Hydrogen peroxide + Reduced thioredoxin -> 2 H2O + Oxidized thioredoxin  (cytosol)
   Genes: WP_002361283.1 or HMPREF9502_RS15005 or WP_002358132.1

3. Hydrogen-Peroxide:Hydrogen-Peroxide Oxidoreductase Ec:1.11.1.6 (r0010)
   2 Hydrogen peroxide -> 2 H2O + O2  (cytosol)
   Genes: (HMPREF9502_RS14395 or WP_002357549.1) or (HMPREF9502_RS14395 or WP_002357549.1)

Genes: HMPREF9502_RS06460, WP_002361201.1, WP_002361283.1, HMPREF9502_RS15005, WP_002358132.1, HMPREF9502_RS14395, WP_002357549.1